Lactobacillus reuteri strain 114h (Tjmoutinho/Lactobacillus): Transport
Organism: Limosilactobacillus reuteri
91 reactions and 61 genes.
The model file names no subsystems; reactions are grouped by the subsystem or pathway that their identifiers have in BiGG, VMH, KEGG or MetaCyc, so a group may be only a fragment of its pathway.

- Urea [extracellular] <=> Urea [cytosol]. Urea transport via facilitate diffusion, encoded by 1598_._325_._peg_._1631.
- 2 H+ [cytosol] + H2 [cytosol] + Ubiquinone-8 [cytosol] => 2 H+ [extracellular] + Ubiquinol-8 [cytosol]. hydrogenase (ubiquinone-8: 2 protons) (EC 1.18.99.1), encoded by 1598_._325_._peg_._1906.
- H2O [cytosol] + ATP [cytosol] + L-methionine R-oxide [extracellular] => ADP [cytosol] + Phosphate [cytosol] + H+ [cytosol] + L-methionine R-oxide [cytosol]. L-methionine R-oxide transport via ABC system, encoded by (1598_._325_._peg_._1111 or 1598_._325_._peg_._1616 or 1598_._325_._peg_._454) and 1598_._325_._peg_._456.
- H2O [cytosol] + ATP [cytosol] + Pb [cytosol] => ADP [cytosol] + Phosphate [cytosol] + H+ [cytosol] + Pb [extracellular]. Lead (Pb+2) ABC transporter, encoded by 1598_._325_._peg_._1208 or 1598_._325_._peg_._1287 or 1598_._325_._peg_._1455.
- Glycine [extracellular] + H+ [extracellular] <=> Glycine [cytosol] + H+ [cytosol]. glycine transport in/out via proton symport (EC 2.A.3.1.-), encoded by 1598_._325_._peg_._148 or 1598_._325_._peg_._589.
- Phosphoenolpyruvate [cytosol] + Salicin [extracellular] <=> Pyruvate [cytosol] + Salicin-6P [cytosol]. salicin transport via PEP:Pyr PTS, encoded by 1598_._325_._peg_._47 or 1598_._325_._peg_._795.
- Phosphoenolpyruvate [cytosol] + GLUM [extracellular] <=> Pyruvate [cytosol] + D-Glucosamine phosphate [cytosol]. D-glucosamine transport via PEP:Pyr PTS, encoded by 1598_._325_._peg_._47 or 1598_._325_._peg_._795.
- Phosphoenolpyruvate [cytosol] + D-Fructose [extracellular] <=> Pyruvate [cytosol] + D-fructose-1-phosphate [cytosol]. D-fructose transport via PEP:Pyr PTS, encoded by 1598_._325_._peg_._47 or 1598_._325_._peg_._795.
- Phosphoenolpyruvate [cytosol] + D-Mannitol [extracellular] <=> Pyruvate [cytosol] + D-mannitol-1-phosphate [cytosol]. mannitol transport via PEP:Pyr PTS, encoded by 1598_._325_._peg_._47 or 1598_._325_._peg_._795.
- Phosphoenolpyruvate [cytosol] + Maltose [extracellular] <=> Pyruvate [cytosol] + maltose-6-phosphate [cytosol]. maltose transport via PEP:Pyr PTS, encoded by 1598_._325_._peg_._47 or 1598_._325_._peg_._795.
- Phosphoenolpyruvate [cytosol] + Sucrose [extracellular] <=> Pyruvate [cytosol] + 6-Phosphosucrose [cytosol]. sucrose transport via PEP:Pyr PTS, encoded by 1598_._325_._peg_._47 or 1598_._325_._peg_._795.
- Phosphoenolpyruvate [cytosol] + Dulcose [extracellular] <=> Pyruvate [cytosol] + Galactitol 1-phosphate [cytosol]. Galactitol transport via PEP:Pyr PTS, encoded by (1598_._325_._peg_._47 or 1598_._325_._peg_._795) and 1598_._325_._peg_._1992.
- Phosphoenolpyruvate [cytosol] + N-Acetyl-D-glucosamine [extracellular] <=> Pyruvate [cytosol] + N-Acetyl-D-glucosamine 6-phosphate [cytosol]. N-Acetyl-D-glucosamine transport via PEP:Pyr PTS, encoded by 1598_._325_._peg_._47 or 1598_._325_._peg_._795.
- Phosphoenolpyruvate [cytosol] + Ursin [extracellular] <=> Pyruvate [cytosol] + Arbutin-6P [cytosol]. arbutin transport via PEP:Pyr PTS, encoded by 1598_._325_._peg_._47 or 1598_._325_._peg_._795.
- Phosphoenolpyruvate [cytosol] + Sorbitol [extracellular] <=> Pyruvate [cytosol] + Sorbitol 6-phosphate [cytosol]. D-sorbitol transport via PEP:Pyr PTS, encoded by 1598_._325_._peg_._47 or 1598_._325_._peg_._795.
- Phosphoenolpyruvate [cytosol] + D-Mannose [extracellular] <=> Pyruvate [cytosol] + D-mannose-6-phosphate [cytosol]. D-mannose transport via PEP:Pyr PTS, encoded by 1598_._325_._peg_._47 or 1598_._325_._peg_._795.
- D-Glucose [extracellular] + Phosphoenolpyruvate [cytosol] <=> Pyruvate [cytosol] + D-glucose-6-phosphate [cytosol]. D-glucose transport via PEP:Pyr PTS, encoded by 1598_._325_._peg_._47 or 1598_._325_._peg_._795.
- Phosphoenolpyruvate [cytosol] + TRHL [extracellular] <=> Pyruvate [cytosol] + Trehalose 6-phosphate [cytosol]. trehalose transport via PEP:Pyr PTS, encoded by 1598_._325_._peg_._47 or 1598_._325_._peg_._795.
- Phosphoenolpyruvate [cytosol] + CELB [extracellular] <=> Pyruvate [cytosol] + cellobiose 6-phoshate [cytosol]. cellobiose transport via PEP:Pyr PTS, encoded by 1598_._325_._peg_._412.
- H2O [cytosol] + ATP [cytosol] + Cd2+ [cytosol] => ADP [cytosol] + Phosphate [cytosol] + H+ [cytosol] + Cd2+ [extracellular]. Cadmium-translocating P-type ATPase (EC 3.6.3.3, 3.6.3.46, 3.A.3.-.-), encoded by 1598_._325_._peg_._1208 or 1598_._325_._peg_._1287 or 1598_._325_._peg_._1455.
- H2O [cytosol] => H2O [extracellular]. H2Ot5, no gene assigned.
- L-Glutamate [extracellular] + Na+ [extracellular] <=> L-Glutamate [cytosol] + Na+ [cytosol]. Na+/glutamate symport, encoded by 1598_._325_._peg_._2031.
- L-Glutamate [extracellular] + GABA [cytosol] <=> L-Glutamate [cytosol] + GABA [extracellular]. 4-aminobutyrate/glutamate antiport, encoded by 1598_._325_._peg_._1898 or 1598_._325_._peg_._1900.
- H+ [extracellular] + Glycerol-3-phosphate [extracellular] <=> H+ [cytosol] + Glycerol-3-phosphate [cytosol]. glycerol-3-phosphate transport in via proton symport, encoded by 1598_._325_._peg_._200.
- H+ [extracellular] + L-Arabinose [extracellular] <=> H+ [cytosol] + L-Arabinose [cytosol]. L-arabinose transport via proton symport, encoded by 1598_._325_._peg_._1879.
- H+ [extracellular] + GLCN [extracellular] <=> H+ [cytosol] + GLCN [cytosol]. D-gluconate transport via proton symport, reversible, encoded by 1598_._325_._peg_._2284.
- NH3 [extracellular] <=> NH3 [cytosol]. Ammonia transport via diffusion, encoded by 1598_._325_._peg_._1630.
- L-Arginine [extracellular] + Ornithine [cytosol] <=> L-Arginine [cytosol] + Ornithine [extracellular]. arginine/ornithine antiporter, encoded by 1598_._325_._peg_._1278 or 1598_._325_._peg_._1672 or 1598_._325_._peg_._774 or 1598_._325_._peg_._784 or 1598_._325_._peg_._785.
- H2O [cytosol] + ATP [cytosol] + Fe2+ [extracellular] => ADP [cytosol] + Phosphate [cytosol] + H+ [cytosol] + Fe2+ [cytosol]. iron (II) transport via ABC system, encoded by 1598_._325_._peg_._1769.
- Nicotinamide ribonucleotide [extracellular] <=> Nicotinamide ribonucleotide [cytosol]. NMN permease, encoded by 1598_._325_._peg_._1601.
- H2O [cytosol] + ATP [cytosol] + Phosphate [extracellular] <=> ADP [cytosol] + 2 Phosphate [cytosol] + H+ [cytosol]. phosphate-transporting ATPase (EC 3.6.3.27, 3.A.1.7.-, 7.3.2.1), encoded by 1598_._325_._peg_._1645 and 1598_._325_._peg_._1646 and 1598_._325_._peg_._1647 and 1598_._325_._peg_._1648.
- H2O [cytosol] + ATP [cytosol] + L-Methionine [extracellular] => ADP [cytosol] + Phosphate [cytosol] + L-Methionine [cytosol] + H+ [cytosol]. nonpolar-amino-acid-transporting ATPase (EC 3.6.3.22), encoded by (1598_._325_._peg_._1111 or 1598_._325_._peg_._1616 or 1598_._325_._peg_._454) and 1598_._325_._peg_._456.
- 0.5 O2 [cytosol] + 2.5 H+ [cytosol] + Ubiquinol-8 [cytosol] => H2O [cytosol] + 2.5 H+ [extracellular] + Ubiquinone-8 [cytosol]. cytochrome oxidase bo3 (ubiquinol-8: 2.5 protons), encoded by 1598_._325_._peg_._1906 and 1598_._325_._peg_._1907.
- H2O [cytosol] + ATP [cytosol] + Zn2+ [extracellular] => ADP [cytosol] + Phosphate [cytosol] + Zn2+ [cytosol] + H+ [cytosol]. zinc transport via ABC system (EC 3.A.1.15.-, 7.2.2.s), encoded by 1598_._325_._peg_._426.
- NADH [cytosol] + 3.8 H+ [cytosol] + 2-Demethylmenaquinone 8 [cytosol] <=> NAD [cytosol] + 2.8 H+ [extracellular] + 2-Demethylmenaquinol 8 [cytosol]. NADH dehydrogenase (demethylmenaquinone-8 & 2.8 protons) (EC 1.6.5.3), encoded by 1598_._325_._peg_._689.
- H+ [extracellular] + D-Serine [extracellular] <=> H+ [cytosol] + D-Serine [cytosol]. D-serine transport via proton symport (EC 2.A.3.1.-), encoded by 1598_._325_._peg_._148 or 1598_._325_._peg_._589.
- L-Serine [extracellular] + H+ [extracellular] <=> L-Serine [cytosol] + H+ [cytosol]. SERt2 (EC 2.A.42.-.-), encoded by 1598_._325_._peg_._148 or 1598_._325_._peg_._589.
- H+ [extracellular] + Xylose [extracellular] <=> H+ [cytosol] + Xylose [cytosol]. D-xylose transport in via proton symport, encoded by 1598_._325_._peg_._1879 or 1598_._325_._peg_._1195 or 1598_._325_._peg_._1193.
- H2O [cytosol] + ATP [cytosol] + D-Methionine [extracellular] => ADP [cytosol] + Phosphate [cytosol] + H+ [cytosol] + D-Methionine [cytosol]. D-methionine transport via ABC system (EC 7.4.2.j), encoded by (1598_._325_._peg_._1111 or 1598_._325_._peg_._1616 or 1598_._325_._peg_._454) and 1598_._325_._peg_._456.
- H+ [extracellular] + XAN [extracellular] <=> H+ [cytosol] + XAN [cytosol]. Xanthine ion-coupled transport (EC 2.A.40.-.-), encoded by 1598_._325_._peg_._772.
- NADH [cytosol] + 4.5 H+ [cytosol] + Ubiquinone-8 [cytosol] <=> NAD [cytosol] + 3.5 H+ [extracellular] + Ubiquinol-8 [cytosol]. NADH dehydrogenase (ubiquinone-8 & 3.5 protons) (EC 1.6.5.3), encoded by 1598_._325_._peg_._689.
- H+ [extracellular] + Riboflavin [extracellular] <=> H+ [cytosol] + Riboflavin [cytosol]. riboflavin transport in via proton symport, encoded by 1598_._325_._peg_._2246.
- H+ [extracellular] + D-Alanine [extracellular] <=> H+ [cytosol] + D-Alanine [cytosol]. D-alanine transport via proton symport (EC 2.A.3.1.-), encoded by (1598_._325_._peg_._148 or 1598_._325_._peg_._589) or (1598_._325_._peg_._148 or 1598_._325_._peg_._589).
- H+ [extracellular] + Galactose [extracellular] <=> H+ [cytosol] + Galactose [cytosol]. D-galactose transport in via proton symport, encoded by 1598_._325_._peg_._1879 or 1598_._325_._peg_._222.
- L-Malate [extracellular] + Na+ [extracellular] <=> L-Malate [cytosol] + Na+ [cytosol]. Na+/malate symporter, encoded by 1598_._325_._peg_._329.
- H+ [extracellular] + L-Malate [extracellular] <=> H+ [cytosol] + L-Malate [cytosol]. Maltose permease MAL31 (EC 2.A.56.-.-), encoded by 1598_._325_._peg_._329.
- L-Lysine [extracellular] + H+ [extracellular] <=> L-Lysine [cytosol] + H+ [cytosol]. L-lysine reversible transport via proton symport, encoded by 1598_._325_._peg_._292.
- H2O [cytosol] + ATP [cytosol] + fe3 [extracellular] => ADP [cytosol] + Phosphate [cytosol] + H+ [cytosol] + fe3 [cytosol]. ATP phosphohydrolase (ferric-ion-transporting) (EC 3.6.3.30, 7.2.2.e), no gene assigned.
- H+ [cytosol] + Na+ [extracellular] <=> H+ [extracellular] + Na+ [cytosol]. Proton sodium antiport, encoded by 1598_._325_._peg_._444 or 1598_._325_._peg_._1984 or (1598_._325_._peg_._1502 and 1598_._325_._peg_._1984).
- Mn2+ [extracellular] + H+ [extracellular] => Mn2+ [cytosol] + H+ [cytosol]. manganese transport in via proton symport (EC 2.A.55.-.-), encoded by 1598_._325_._peg_._1540 or 1598_._325_._peg_._1662.
- Co2+ [cytosol] <=> Co2+ [extracellular]. cobalt transport in/out via permease (no H+), encoded by 1598_._325_._peg_._770.
- 2 H+ [cytosol] + Nitrate [cytosol] + Ubiquinol-8 [cytosol] => H2O [cytosol] + 2 H+ [extracellular] + Nitrite [cytosol] + Ubiquinone-8 [cytosol]. Nitrate reductase (Ubiquinol-8) (EC 1.7.99.4), encoded by 1598_._325_._peg_._1007 and 1598_._325_._peg_._1008 and 1598_._325_._peg_._1009 and 1598_._325_._peg_._1010.
- 2 H+ [cytosol] + Nitrate [cytosol] + Menaquinol 8 [cytosol] <=> H2O [cytosol] + 2 H+ [extracellular] + Nitrite [cytosol] + Menaquinone 8 [cytosol]. Nitrate reductase (Menaquinol-8), encoded by 1598_._325_._peg_._1007 and 1598_._325_._peg_._1008 and 1598_._325_._peg_._1009 and 1598_._325_._peg_._1010.
- NADH [cytosol] + 3 H+ [cytosol] + Menaquinone 8 [cytosol] => NAD [cytosol] + 2 H+ [extracellular] + Menaquinol 8 [cytosol]. NADH dehydrogenase (menaquinone-8 & 2 protons) (EC 1.6.5.3), encoded by 1598_._325_._peg_._689.
- 0.5 O2 [cytosol] + 2 H+ [cytosol] + Menaquinol 8 [cytosol] => H2O [cytosol] + 2 H+ [extracellular] + Menaquinone 8 [cytosol]. cytochrome oxidase bd (menaquinol-8: 2 protons), encoded by 1598_._325_._peg_._1906 or 1598_._325_._peg_._1907.
- H2O [cytosol] + ATP [cytosol] + L-Methionine S-oxide [extracellular] => ADP [cytosol] + Phosphate [cytosol] + H+ [cytosol] + L-Methionine S-oxide [cytosol]. L-methionine S-oxide transport via ABC system, encoded by (1598_._325_._peg_._1111 or 1598_._325_._peg_._1616 or 1598_._325_._peg_._454) and 1598_._325_._peg_._456.
- Cl- [cytosol] <=> Cl- [extracellular]. chlorideion transport out via diffusion, encoded by 1598_._325_._peg_._406.
- 2-Oxoglutarate [extracellular] + H+ [extracellular] <=> 2-Oxoglutarate [cytosol] + H+ [cytosol]. Transport of a-ketoglutarate, extracellular (EC 2.A.1.6.-), encoded by 1598_._325_._peg_._329.
- H2O [cytosol] + ATP [cytosol] + Hg2+ [cytosol] => ADP [cytosol] + Phosphate [cytosol] + H+ [cytosol] + Hg2+ [extracellular]. Mercury (Hg+2) ABC transporter, encoded by 1598_._325_._peg_._1208 or 1598_._325_._peg_._1287 or 1598_._325_._peg_._1455.
- H+ [extracellular] + HYXN [extracellular] <=> H+ [cytosol] + HYXN [cytosol]. Hypoxanthine ion-coupled transport, encoded by 1598_._325_._peg_._1896.
- H2O [cytosol] + ATP [cytosol] + BIOT [extracellular] => ADP [cytosol] + Phosphate [cytosol] + H+ [cytosol] + BIOT [cytosol]. Biotin ABC transporter, encoded by 1598_._325_._peg_._2222.
- O2 [extracellular] <=> O2 [cytosol]. O2 transport via diffusion, no gene assigned.
- H+ [extracellular] + Uracil [extracellular] <=> H+ [cytosol] + Uracil [cytosol]. Uracil permease (EC 2.A.40.-.-), encoded by 1598_._325_._peg_._798.
- H2O [cytosol] + ATP [cytosol] + L-Glutamine [extracellular] => ADP [cytosol] + Phosphate [cytosol] + L-Glutamine [cytosol] + H+ [cytosol]. ATP phosphohydrolase (polar-amino-acid-importing) (EC 3.6.3.21, 7.4.2.1), encoded by 1598_._325_._peg_._303.
- K+ [extracellular] <=> K+ [cytosol]. Potassium uptake (EC 1.A.1.-.-), encoded by 1598_._325_._peg_._1947.
- H2O [cytosol] + ATP [cytosol] + Thiamin [extracellular] => ADP [cytosol] + Phosphate [cytosol] + H+ [cytosol] + Thiamin [cytosol]. thiamine transport via ABC system (EC 7.6.2.p), encoded by 1598_._325_._peg_._1981 and 1598_._325_._peg_._1982.
- CO2 [extracellular] <=> CO2 [cytosol]. CO2 transporter via diffusion, no gene assigned.
- CoA [extracellular] => CoA [cytosol]. CoA transporter, no gene assigned.
- H+ [extracellular] + Folate [extracellular] => H+ [cytosol] + Folate [cytosol]. folate transport via proton simport, no gene assigned.
- H+ [extracellular] + 4-Hydroxybenzoate [extracellular] => H+ [cytosol] + 4-Hydroxybenzoate [cytosol]. 4-Hydroxybenzoate transport via proton symport, no gene assigned.
- H+ [extracellular] + Guanosine [extracellular] => H+ [cytosol] + Guanosine [cytosol]. Guanosine ion-coupled transport, no gene assigned.
- H+ [extracellular] + L-Valine [extracellular] => H+ [cytosol] + L-Valine [cytosol]. L-valine transport in via proton symport, no gene assigned.
- H2O [cytosol] + ATP [cytosol] + Ala-Leu [extracellular] => ADP [cytosol] + Phosphate [cytosol] + H+ [cytosol] + Ala-Leu [cytosol]. oligopeptide-transporting ATPase (EC 3.6.3.23, 3.A.1.5.-), no gene assigned.
- H+ [extracellular] + L-Isoleucine [extracellular] => H+ [cytosol] + L-Isoleucine [cytosol]. Branched chain amino acid:H+ symporter (Isoleucine), no gene assigned.
- H2O [cytosol] + ATP [cytosol] + Heme [extracellular] => ADP [cytosol] + Phosphate [cytosol] + Heme [cytosol] + H+ [cytosol]. Heme transport via ABC system, no gene assigned.
- H2O [cytosol] + ATP [cytosol] + Spermidine [extracellular] => ADP [cytosol] + Phosphate [cytosol] + H+ [cytosol] + Spermidine [cytosol]. spermidine transport via ABC system (EC 3.6.3.31), no gene assigned.
- H+ [extracellular] + Chorismate [extracellular] => H+ [cytosol] + Chorismate [cytosol]. chorismate transport in/out via proton symport, no gene assigned.
- Ca2+ [extracellular] + H+ [cytosol] => Ca2+ [cytosol] + H+ [extracellular]. calcium transport in/out via proton antiporter (EC 2.A.19.-.-), no gene assigned.
- L-Phenylalanine [extracellular] + H+ [extracellular] => L-Phenylalanine [cytosol] + H+ [cytosol]. PHEt6 (EC 2.A.3.1.-), no gene assigned.
- H+ [extracellular] + ocdca [extracellular] => H+ [cytosol] + ocdca [cytosol]. Octadecanoate transport via proton symport, no gene assigned.
- H+ [extracellular] + L-Tyrosine [extracellular] => H+ [cytosol] + L-Tyrosine [cytosol]. TYRt6 (EC 2.A.3.1.-), no gene assigned.
- L-Tryptophan [extracellular] + H+ [extracellular] => L-Tryptophan [cytosol] + H+ [cytosol]. L-tryptophan transport in via proton symport (EC 2.A.3.1.-), no gene assigned.
- H+ [extracellular] + L-Histidine [extracellular] => H+ [cytosol] + L-Histidine [cytosol]. HISt2, no gene assigned.
- H+ [extracellular] + L-Leucine [extracellular] => H+ [cytosol] + L-Leucine [cytosol]. Branched chain amino acid:H+ symporter (Leucine), no gene assigned.
- S-Ribosylhomocysteine [extracellular] => S-Ribosylhomocysteine [cytosol]. S-Adenosyl-L-homocysteine transporter, no gene assigned.
- Sulfate [extracellular] + H+ [extracellular] => Sulfate [cytosol] + H+ [cytosol]. sulfate transport in via proton symport (EC 2.A.53.-.-), no gene assigned.
- Propionate [extracellular] => Propionate [cytosol]. propionate transport via diffusion, no gene assigned.
- H2O [cytosol] + ATP [cytosol] + Cu2+ [extracellular] => ADP [cytosol] + Phosphate [cytosol] + Cu2+ [cytosol] + H+ [cytosol]. Copper transport via ABC system, encoded by 1598_._325_._peg_._1208 or 1598_._325_._peg_._1287 or 1598_._325_._peg_._1455.
- H2O [cytosol] + ATP [cytosol] + Cu2+ [cytosol] => ADP [cytosol] + Phosphate [cytosol] + Cu2+ [extracellular] + H+ [cytosol]. Copper-transporting ATPase (EC 3.6.3.-, 3.6.3.4, 3.A.3.-.-), encoded by 1598_._325_._peg_._1208 or 1598_._325_._peg_._1287 or 1598_._325_._peg_._1455.
- H2O [cytosol] + ATP [cytosol] + Mg [extracellular] => ADP [cytosol] + Phosphate [cytosol] + H+ [cytosol] + Mg [cytosol]. Mg2+-importing ATPase (EC 3.6.3.2, 7.2.2.m), no gene assigned.
- Mg [cytosol] <=> Mg [extracellular]. magnesium transport in/out via permease (no H+) (EC 1.A.35.-.-), encoded by 1598_._325_._peg_._770.

Genes: 1598_._325_._peg_._1631, 1598_._325_._peg_._1906, 1598_._325_._peg_._1111, 1598_._325_._peg_._1616, 1598_._325_._peg_._454, 1598_._325_._peg_._456, 1598_._325_._peg_._1208, 1598_._325_._peg_._1287, 1598_._325_._peg_._1455, 1598_._325_._peg_._148, 1598_._325_._peg_._589, 1598_._325_._peg_._47, 1598_._325_._peg_._795, 1598_._325_._peg_._2031, 1598_._325_._peg_._200, 1598_._325_._peg_._1879, 1598_._325_._peg_._2284, 1598_._325_._peg_._1630, 1598_._325_._peg_._1278, 1598_._325_._peg_._1672, 1598_._325_._peg_._774, 1598_._325_._peg_._784, 1598_._325_._peg_._785, 1598_._325_._peg_._1769, 1598_._325_._peg_._1601, 1598_._325_._peg_._1645, 1598_._325_._peg_._1646, 1598_._325_._peg_._1647, 1598_._325_._peg_._1648, 1598_._325_._peg_._1907, 1598_._325_._peg_._426, 1598_._325_._peg_._689, 1598_._325_._peg_._1992, 1598_._325_._peg_._1898, 1598_._325_._peg_._1900, 1598_._325_._peg_._1195, 1598_._325_._peg_._1193, 1598_._325_._peg_._772, 1598_._325_._peg_._2246, 1598_._325_._peg_._222, 1598_._325_._peg_._329, 1598_._325_._peg_._292, 1598_._325_._peg_._444, 1598_._325_._peg_._1984, 1598_._325_._peg_._1502, 1598_._325_._peg_._1007, 1598_._325_._peg_._1008, 1598_._325_._peg_._1009, 1598_._325_._peg_._1010, 1598_._325_._peg_._1540, 1598_._325_._peg_._1662, 1598_._325_._peg_._770, 1598_._325_._peg_._406, 1598_._325_._peg_._1896, 1598_._325_._peg_._2222, 1598_._325_._peg_._798, 1598_._325_._peg_._303, 1598_._325_._peg_._1947, 1598_._325_._peg_._1981, 1598_._325_._peg_._1982, 1598_._325_._peg_._412